blankName (saracardoso/Metabolic_Models): Steroid metabolism
Organism: Homo sapiens
73 reactions and 92 genes.

1. MAR01644, EC 4.2.1.107
   3alpha,7alpha,12alpha-trihydroxy-5beta-cholest-24-enoyl-CoA + H2O → (24R,25R)3alpha,7alpha,12alpha,24-tetrahydroxy-5beta-cholestanoyl-CoA  (mitochondria)
   Genes: ACAA1 and EHHADH and HSD17B4
   Evidence: PMID 10709654

2. MAR01651, EC 1.1.1.35, 1.1.1.211
   (24R,25R)3alpha,7alpha,12alpha,24-tetrahydroxy-5beta-cholestanoyl-CoA + NAD+ ⇌ 3alpha,7alpha,12alpha-trihydroxy-5beta-24-oxocholestanoyl-CoA + H+ + NADH  (mitochondria)
   Genes: HSD17B10 and HADHA and HADH
   Evidence: PMID 10709654

3. MAR01920, EC 3.1.6.2
   cholesterol-sulfate + H2O → cholesterol + H+ + sulfate  (cytosol)
   Genes: STS
   Evidence: PMID 1606923, 10049998 Closed in the default model.

4. MAR01924
   cholesterol + STAR → cholesterol-STAR  (cytosol)
   Genes: STARD7 or STARD8 or STARD13 or STAR or STARD9 or STARD4 or STARD5 or STARD6 or STARD10
   Evidence: PMID 15897605 Closed in the default model.

5. MAR01926
   cholesterol-STAR → cholesterol + STAR  (mitochondria)
   Evidence: PMID 16973755 Closed in the default model.

6. MAR01927, EC 1.14.13.-
   cholesterol + H+ + NADPH + O2 → 22beta-hydroxycholesterol + H2O + NADP+  (mitochondria)
   Genes: COQ6 or CYP2E1 or CYP4V2
   Evidence: PMID 9578606, 3024157 Closed in the default model.

7. MAR01928, EC 1.14.15.16
   22beta-hydroxycholesterol + H+ + NADPH + O2 → 20alpha,22beta dihydroxycholesterol + H2O + NADP+  (mitochondria)
   Genes: CYP11A1
   Evidence: PMID 3024157, 9578606 Closed in the default model.

8. MAR01929, EC 1.14.15.16
   20alpha,22beta dihydroxycholesterol + H+ + NADPH + O2 → 2 H2O + isocaproic-aldehyde + NADP+ + pregnenolone  (mitochondria)
   Genes: CYP11A1
   Evidence: PMID 9578606, 3024157 Closed in the default model.

9. MAR07935, EC 1.14.15.6
   cholesterol + H+ + NADPH + 2 O2 → 2 H2O + isocaproic-aldehyde + NADP+ + pregnenolone  (mitochondria)
   Genes: CYP11A1

10. Formation of 21-hydroxypregnenolone (MAR01940), EC 1.14.99.10
   H+ + NADPH + O2 + pregnenolone → 21-hydroxypregnenolone + H2O + NADP+  (cytosol)
   Genes: CYP21A2 Closed in the default model.

11. Formation of 11-deoxycorticosterone (MAR01941), EC 1.1.1.145, 5.3.3.1
   21-hydroxypregnenolone + NAD+ → 11-deoxycorticosterone + H+ + NADH  (cytosol)
   Genes: HSD3B1 or HSD3B2 Closed in the default model.

12. MAR01948, EC 1.14.99.10
   17alpha-hydroxypregnenolone + H+ + NADPH + O2 → 17alpha,21-dihydroxypregnenolone + H2O + NADP+  (cytosol)
   Genes: CYP21A2 Closed in the default model.

13. MAR01949, EC 1.1.1.145, 5.3.3.1
   17alpha,21-dihydroxypregnenolone + NAD+ → 11-deoxycortisol + H+ + NADH  (cytosol)
   Genes: HSD3B1 or HSD3B2 Closed in the default model.

14. MAR01990, EC 1.14.99.10
   cortisol + H2O + NADP+ → 21-deoxycortisol + H+ + NADPH + O2  (cytosol)
   Genes: CYP21A2 Closed in the default model.

15. MAR01991, EC 1.14.99.9
   21-deoxycortisol + H2O + NADP+ → 11beta-hydroxyprogesterone + H+ + NADPH + O2  (cytosol)
   Genes: CYP17A1 Closed in the default model.

16. MAR01992, EC 1.14.99.10
   11beta-hydroxyprogesterone + H+ + NADPH + O2 → corticosterone + H2O + NADP+  (cytosol)
   Genes: CYP21A2

17. MAR02003, EC 1.1.1.213
   3alpha-hydroxy-5alpha-pregnan-20-one + NADP+ ⇌ 5alpha-pregnane-3,20-dione + H+ + NADPH  (cytosol)
   Genes: AKR1C2 or AKR1C1 or AKR1C3 or AKR1C4

18. MAR02002, EC 1.3.1.30
   5alpha-pregnane-3,20-dione + NADP+ ⇌ H+ + NADPH + progesterone  (cytosol)
   Genes: SRD5A3 or SRD5A1 or SRD5A2

19. MAR01993, EC 1.14.15.4
   H+ + NADPH + O2 + progesterone → 11beta-hydroxyprogesterone + H2O + NADP+  (cytosol)
   Genes: CYP11B1 or CYP11B2

20. MAR02007, EC 1.14.99.10
   H+ + NADPH + O2 + progesterone → 11-deoxycorticosterone + H2O + NADP+  (cytosol)
   Genes: CYP21A2
   Evidence: PMID 3487786, 3038528

21. MAR07976
   H+ + NADPH + progesterone → 20alpha-hydroxy-4-pregnen-3-one + NADP+  (cytosol)
   Genes: AKR1C1

22. MAR10066
   20alpha-hydroxy-4-pregnen-3-one + NAD+ → H+ + NADH + progesterone  (cytosol)
   Genes: AKR1C1
   Evidence: PMID 11013348, 6935192, 10557352, 8172618 Closed in the default model.

23. MAR02004, EC 1.1.1.50
   5alpha-pregnane-3,20-dione + H+ + NADH ⇌ allopregnanolone + NAD+  (cytosol)
   Genes: AKR1C4
   Evidence: PMID 12416991

24. MAR02005, EC 1.14.99.10
   allopregnanolone + H+ + NADH + O2 → 21-hydroxyallopregnanolone + H2O + NAD+  (cytosol)
   Genes: CYP21A2
   Evidence: PMID 12376740

25. MAR02009, EC 1.14.15.4
   11-deoxycorticosterone + H+ + NADPH + O2 → corticosterone + H2O + NADP+  (mitochondria)
   Genes: CYP11B1 or CYP11B2
   Evidence: PMID 2592361, 1741400 Closed in the default model.

26. MAR02010, EC 1.14.15.5
   corticosterone + H+ + NADPH + O2 → 18-hydroxycorticosterone + H2O + NADP+  (mitochondria)
   Genes: CYP11B2
   Evidence: PMID 2592361, 2256920 Closed in the default model.

27. MAR02011, EC 1.14.15.5
   18-hydroxycorticosterone + H+ + NADPH + O2 → aldosterone + 2 H2O + NADP+  (mitochondria)
   Genes: CYP11B2
   Evidence: PMID 2592361, 2256920 Closed in the default model.

28. MAR04766, EC 2.4.1.17
   bilirubin + 2 UDP-glucuronate → bilirubin-bisglucuronoside + 2 UDP  (endoplasmic reticulum)
   Genes: UGT2B10 or UGT2A3 or UGT2B28 or UGT3A1 or UGT2B4 or UGT1A6 or UGT3A2 or UGT2B7 or UGT2A1 or UGT2B15 or UGT2B17 or UGT2B11 or UGT1A5 or UGT1A9 or UGT1A1 or UGT1A8 or UGT1A10 or UGT1A3 or UGT1A7 or UGT1A4
   Evidence: PMID 10575553, 12920162, 16399341 Closed in the default model.

29. MAR06795, EC 1.11.1.8
   2 3,5-diiodo-L-tyrosine + H2O2 → dehydroalanine + 2 H2O + thyroxine  (cytosol)
   Genes: TPO Closed in the default model.

30. MAR06796, EC 1.11.1.8
   3,5-diiodo-L-tyrosine + 3-iodo-L-tyrosine + H2O2 → dehydroalanine + 2 H2O + triiodothyronine  (cytosol)
   Genes: TPO Closed in the default model.

31. MAR07930, EC 5.3.3.1
   NAD+ + pregnenolone → H+ + NADH + progesterone  (cytosol)
   Genes: HSD3B1 or HSD3B2 Closed in the default model.

32. MAR07934, EC 1.14.15.5
   11-deoxycorticosterone + H+ + NADPH + 2 O2 → aldosterone + 2 H2O + NADP+  (mitochondria)
   Genes: CYP11B2

33. MAR07936, EC 1.14.99.9
   17alpha-hydroxypregnenolone + H+ + NADPH + 0.5 O2 → acetaldehyde + dehydroepiandrosterone + H2O + NADP+  (endoplasmic reticulum)
   Genes: CYP17A1

34. MAR07954, EC 5.3.3.1
   dehydroepiandrosterone + NAD+ → 4-androstene-3,17-dione + H+ + NADH  (endoplasmic reticulum)
   Genes: HSD3B1 or HSD3B2 Closed in the default model.

35. MAR07940
   4-androstene-3,17-dione + NADPH + 2 O2 → estrone + formate + 2 H2O + NADP+  (endoplasmic reticulum)
   Genes: CYP3A43 or CYP2D6 or CYP3A5 or CYP2C18 or CYP2E1 or CYP2J2 or CYP19A1 or CYP1B1 or CYP2C9 or CYP2C8 or CYP1A1 or CYP1A2 or CYP4B1 or CYP2U1 or CYP3A4 or CYP3A7 or CYP2S1 or CYP4F11 or CYP4Z1 or CYP4F12 or CYP4X1 or CYP4F8 or CYP2B6 or CYP2F1 or CYP2A13 or CYP2A7 or CYP2A6 or CYP3A7-CYP3A51P Closed in the default model.

36. MAR07962, EC 2.4.1.17
   estrone + UDP-glucuronate → estrone-glucuronide + UDP  (endoplasmic reticulum)
   Genes: UGT1A1 or UGT1A8 or UGT1A10 Closed in the default model.

37. MAR07968, EC 1.1.1.62, 1.1.1.64
   estrone + H+ + NADH → estradiol-17beta + NAD+  (endoplasmic reticulum)
   Genes: HSD17B6 or HSD17B2 or HSD17B1 or HSD17B7 or HSD17B12 or HSD17B11 or HSD17B8 Closed in the default model.

38. MAR07648, EC 2.4.1.17
   estradiol-17beta + UDP-glucuronate → estradiol-17beta 3-glucuronide + UDP  (endoplasmic reticulum)
   Genes: UGT2B10 or UGT2A3 or UGT2B28 or UGT3A1 or UGT2B4 or UGT1A6 or UGT3A2 or UGT2B7 or UGT2A1 or UGT2B15 or UGT2B17 or UGT2B11 or UGT1A5 or UGT1A9 or UGT1A1 or UGT1A8 or UGT1A10 or UGT1A3 or UGT1A7 or UGT1A4

39. ESTRr (MAR11368)
   estradiol-17beta + H+ + NADPH + O2 → estriol + H2O + NADP+  (endoplasmic reticulum) Closed in the default model.

40. MAR07984, EC 2.4.1.17
   estriol + UDP-glucuronate → 16-glucuronide-estriol + UDP  (endoplasmic reticulum)
   Genes: UGT2B28 or UGT2B4 or UGT1A1 or UGT1A8 or UGT1A10

41. MAR02041, EC 1.1.1.62, 1.1.1.64
   estrone [endoplasmic reticulum] + H+ [cytosol] + NADPH [endoplasmic reticulum] → estradiol-17beta [endoplasmic reticulum] + NADP+ [endoplasmic reticulum]
   Genes: HSD17B6 or HSD17B2 or HSD17B1 or HSD17B7 or HSD17B12 or HSD17B11 or HSD17B8
   Evidence: PMID 19027824 Closed in the default model.

42. Testicular 17-Beta-Hydroxysteroid Dehydrogenase (MAR01459), EC 1.1.1.62
   estrone + H+ + NADPH → estradiol-17beta + NADP+  (endoplasmic reticulum)
   Genes: HSD17B7
   Evidence: PMID 12732193

43. MAR07955, EC 1.1.1.239
   4-androstene-3,17-dione + H+ + NADH → NAD+ + testosterone  (endoplasmic reticulum)
   Genes: HSD17B6 or HSD17B2 or HSD17B8

44. MAR07941
   NADPH + 2 O2 + testosterone → estradiol-17beta + formate + 2 H2O + NADP+  (endoplasmic reticulum)
   Genes: CYP3A43 or CYP2D6 or CYP3A5 or CYP2C18 or CYP2E1 or CYP2J2 or CYP19A1 or CYP1B1 or CYP2C9 or CYP2C8 or CYP1A1 or CYP1A2 or CYP4B1 or CYP2U1 or CYP3A4 or CYP3A7 or CYP2S1 or CYP4F11 or CYP4Z1 or CYP4F12 or CYP4X1 or CYP4F8 or CYP2B6 or CYP2F1 or CYP2A13 or CYP2A7 or CYP2A6 or CYP3A7-CYP3A51P Closed in the default model.

45. MAR07957, EC 1.14.14.1
   H+ + NADPH + O2 + testosterone → 19-hydroxytestosterone + H2O + NADP+  (endoplasmic reticulum)
   Genes: CYP3A43 or CYP2D6 or CYP3A5 or CYP2C18 or CYP2E1 or CYP2J2 or CYP19A1 or CYP1B1 or CYP2C9 or CYP2C8 or CYP1A1 or CYP1A2 or CYP4B1 or CYP2U1 or CYP3A4 or CYP3A7 or CYP2C19 or CYP2S1 or CYP4F11 or CYP4Z1 or CYP4F12 or CYP4X1 or CYP4F8 or CYP2B6 or CYP2F1 or CYP2A13 or CYP2A7 or CYP2A6 or CYP3A7-CYP3A51P Closed in the default model.

46. MAR07958, EC 1.14.14.1
   H+ + NADPH + O2 + testosterone → 6beta-hydroxytestosterone + H2O + NADP+  (endoplasmic reticulum)
   Genes: CYP3A7 or CYP3A7-CYP3A51P Closed in the default model.

47. MAR07959, EC 2.4.1.17
   testosterone + UDP-glucuronate → testosterone glucuronide + UDP  (endoplasmic reticulum)
   Genes: UGT2B28 or UGT2B7 or UGT2B17 or UGT1A1 or UGT1A8 or UGT1A10

48. MAR07939, EC 5.3.3.1
   17alpha-hydroxypregnenolone + NAD+ → 17alpha-hydroxyprogesterone + H+ + NADH  (endoplasmic reticulum)
   Genes: HSD3B1 or HSD3B2 Closed in the default model.

49. MAR07928, EC 1.14.99.10
   17alpha-hydroxyprogesterone + H+ + NADPH + O2 → 11-deoxycortisol + H2O + NADP+  (endoplasmic reticulum)
   Genes: CYP21A2 Closed in the default model.

50. MAR07938, EC 1.14.99.9
   17alpha-hydroxyprogesterone + H+ + NADPH + 0.5 O2 → 4-androstene-3,17-dione + acetaldehyde + H2O + NADP+  (endoplasmic reticulum)
   Genes: CYP17A1 Closed in the default model.

51. MAR07942, EC 1.1.1.146
   cortisone + H+ + NADPH → cortisol + NADP+  (endoplasmic reticulum)
   Genes: HSD11B1 Closed in the default model.

52. RE2768R (MAR03257), EC 2.3.1.65
   cortisol + H+ + NADPH → 11beta-hydroxyandrost-4-ene-3,17-dione + acetaldehyde + H2O + NADP+  (endoplasmic reticulum)
   Genes: CYP17A1
   Evidence: PMID 10049998

53. MAR07943, EC 1.1.1.-
   cortisone + H+ + NADH → cortisol + NAD+  (endoplasmic reticulum)
   Genes: HSD11B2 Closed in the default model.

54. MAR07945, EC 3.1.6.2
   estrone 3-sulfate + H2O → estrone + H+ + sulfate  (endoplasmic reticulum)
   Genes: STS Closed in the default model.

55. MAR07948, EC 3.1.6.2
   H2O + pregnenolone sulfate → H+ + pregnenolone + sulfate  (endoplasmic reticulum)
   Genes: STS Closed in the default model.

56. MAR07931, EC 5.3.3.1
   NAD+ + pregnenolone → H+ + NADH + progesterone  (endoplasmic reticulum)
   Genes: HSD3B1 or HSD3B2 Closed in the default model.

57. MAR07932, EC 1.14.99.10
   H+ + NADPH + O2 + progesterone → 11-deoxycorticosterone + H2O + NADP+  (endoplasmic reticulum)
   Genes: CYP21A2 Closed in the default model.

58. MAR07937, EC 1.14.99.9
   H+ + NADPH + O2 + progesterone → 17alpha-hydroxyprogesterone + H2O + NADP+  (endoplasmic reticulum)
   Genes: CYP17A1 Closed in the default model.

59. MAR07950, EC 3.1.6.2
   cholesterol-sulfate + H2O → cholesterol + H+ + sulfate  (endoplasmic reticulum)
   Genes: STS Closed in the default model.

60. MAR07952, EC 3.1.6.2
   dehydroepiandrosterone sulfate + H2O → dehydroepiandrosterone + H+ + sulfate  (endoplasmic reticulum)
   Genes: STS Closed in the default model.

61. MAR07965, EC 2.4.1.17
   androsterone + UDP-glucuronate → androsterone-glucuronide + UDP  (endoplasmic reticulum)
   Genes: UGT2B28 or UGT2B7 or UGT2B17 or UGT1A1 or UGT1A8 or UGT1A10

62. MAR07970, EC 1.1.1.270
   androsterone + H+ + NADPH + 1.5 O2 → 16alpha-hydroxydehydroepiandrosterone + 2 H2O + NADP+  (endoplasmic reticulum)
   Genes: HSD17B7

63. MAR07971, EC 5.3.3.1
   16alpha-hydroxydehydroepiandrosterone + H+ + NADH → 5alpha-androstane-3,17-dione + H2O + NAD+  (endoplasmic reticulum)
   Genes: HSD3B1 or HSD3B2

64. MAR07972, EC 5.3.3.1
   16alpha-hydroxydehydroepiandrosterone + H+ + NADPH → 5alpha-androstane-3,17-dione + H2O + NADP+  (endoplasmic reticulum)
   Genes: HSD3B1 or HSD3B2 Closed in the default model.

65. MAR07973, EC 5.3.3.1
   17alpha-hydroxypregnenolone + NAD+ → 17alpha-hydroxyprogesterone + H+ + NADH  (cytosol)
   Genes: HSD3B1 or HSD3B2 Closed in the default model.

66. MAR01989, EC 1.14.15.4
   17alpha-hydroxyprogesterone + H+ + NADPH + O2 → 21-deoxycortisol + H2O + NADP+  (cytosol)
   Genes: CYP11B1 or CYP11B2 Closed in the default model.

67. MAR07974, EC 2.8.2.14
   5-alpha-dihydrotestosterone + PAPS → 5alpha-dihydrotestosterone-sulfate + H+ + PAP  (cytosol)
   Genes: SULT2A1 Closed in the default model.

68. MAR07978, EC 2.8.2.14
   PAPS + testosterone → H+ + PAP + testosterone sulfate  (cytosol)
   Genes: SULT2A1 Closed in the default model.

69. MAR07980, EC 2.4.1.17
   etiocholanolone + UDP-glucuronate → etiocholan-3alpha-ol-17-one 3-glucuronide + UDP  (endoplasmic reticulum)
   Genes: UGT1A1 or UGT1A8 or UGT1A10

70. MAR07987, EC 2.4.1.17
   5-alpha-dihydrotestosterone + UDP-glucuronate → 5alpha-dihydrotestosterone-glucuronide + UDP  (endoplasmic reticulum)
   Genes: UGT2B28 or UGT2B4 or UGT1A1 or UGT1A8 or UGT1A10

71. UDP-Glucuronosyltransferase 1-10 Precursor, Microsomal (MAR01820), EC 2.4.1.17
   bilirubin + UDP-glucuronate ⇌ bilirubin-monoglucuronoside + UDP  (endoplasmic reticulum)
   Genes: UGT1A8
   Evidence: PMID 7945246

72. Hydroxylation of Androst-4-Ene-3, 17-Dione (MAR09937), EC 1.14.14.1
   4-androstene-3,17-dione + H+ + NADPH + O2 → H2O + NADP+ + 19-Hydroxyandrost-4-Ene-3,17-Dione  (cytosol)
   Genes: CYP2D6
   Evidence: PMID 21962087 Closed in the default model.

73. ESTR2r (MAR11369), EC 6.2.1.2
   16alpha-hydroxyestrone + H+ + NADH → estriol + NAD+  (endoplasmic reticulum) Closed in the default model.